One subsystem of Path2Models BMID000000140367, a genome-scale metabolic model of Cellulomonas fimi (strain ATCC 484 / DSM 20113 / JCM 1341 / NBRC 15513 / NCIMB 8980 / NCTC 7547): 6 reactions and 5 genes.
The model assigns no subsystems; reactions are grouped by the KEGG pathway of their KEGG reaction, so a group may be only a fragment of its pathway. Arrows are two-way because the pipeline did not curate directions.

reaction | equation | compartment | EC | gene rule | PMID
4-Nitrophenyl phosphate phosphohydrolase | H2O + 4-nitrophenyl phosphate <=> H(+) + 4-nitrophenolate + phosphate | intracellular | 3.1.3.1, 3.1.3.2, 3.1.3.41 | Celf_2549 | -
Anthranilate,NADH:oxygen oxidoreductase (1,2-hydroxylating, deaminating, decarboxylating) | 3 H(+) + NADH(2-) + anthranilate + dioxygen <=> CO(2) + NH4(+) + catechol + NAD(+) | intracellular | 1.14.12.1 | Celf_1695 | -
Anthranilate,NADPH:oxygen oxidoreductase (1,2-hydroxylating, deaminating, decarboxylating) | 3 H(+) + anthranilate + dioxygen + NADPH <=> CO(2) + NH4(+) + catechol + NADP(+) | intracellular | 1.14.12.1 | Celf_1695 | -
phenol,NADPH:oxogen oxidoreductase (2-hydroxylating) | H(+) + phenol + dioxygen + NADPH <=> catechol + H2O + NADP(+) | intracellular | 1.14.13.7 | Celf_2070 | -
Benzoyl phosphate phosphohydrolase | H2O + Benzoyl phosphate <=> 2 H(+) + benzoate + phosphate | intracellular | 3.6.1.7 | Celf_1310 | -
(S)-3-Hydroxybutanoyl-CoA hydro-lyase | H2O + crotonoyl-CoA(4-) <=> (S)-3-hydroxybutanoyl-CoA(4-) | intracellular | 4.2.1.-, 4.2.1.116, 4.2.1.17, 4.2.1.55 | MetaCyc_GJFK_2154_MONOMER | -

Genes: Celf_2549, Celf_1695, Celf_2070, Celf_1310, MetaCyc_GJFK_2154_MONOMER

Subsystem: Aminobenzoate degradation